A KEGG organism pathway
Organism: Lysinibacillus sp. Ag94 (Prokaryotes > Bacteria > Bacilli > Lysinibacillus)
Derived from the reference map by orthology, which does not show that the pathway is active here.
Only part of this genome's gene assignments is listed here.

Interactions and regulation (reference wiring, genes placed by orthology):
* Key: -> activation, -| inhibition, => induced expression, =| repressed expression, --- binding, -+- dissociation, ..> indirect effect, -/- lost interaction, ... state change.
* the complex of fliY + fliM + fliG ..> the complex of motA + motB

Genes:
* fliG (MY533_04455): flagellar motor switch protein FliG [K02410]
* fliM (MY533_04510): flagellar motor switch protein FliM [K02416]
* fliY (MY533_04515): flagellar motor switch protein FliN [K02417]
* motA (MY533_18920): chemotaxis protein MotA [K02556]
* motB (MY533_18915): chemotaxis protein MotB [K02557]
* MY533_20175: methyl-accepting chemotaxis protein [K03406]
* MY533_21700: methyl-accepting chemotaxis protein [K03406]
* MY533_03275: chemotaxis protein [K03415]

The pathway described above: Bacterial chemotaxis - Lysinibacillus sp. Ag94
KEGG pathway lyq02030
Class: Cellular Processes > Cell motility

Chemotaxis is the process by which cells sense chemical gradients in their environment and then move towards more favorable conditions. In chemotaxis, events at the receptors control autophosphorylation of the CheA histidine kinase, and the phosphohistidine is the substrate for the response regulator CheY, which catalyzes the transfer of the phosphoryl group to a conserved aspartate. The resulting CheY-P can interact with the switch mechanism in the motor. This interaction causes a change in behavior, such as in direction or speed of rotation of flagella.
